PneurophiliaMK1 (maureencarey/paradigm): Purine metabolism
Organism: an organism or community that the file does not name
3 reactions and 2 genes.
The model file names no subsystems; reactions are grouped by the subsystem or pathway that their identifiers have in BiGG, VMH, KEGG or MetaCyc, so a group may be only a fragment of its pathway.

1. Nucleoside diphosphate kinase  ATPIDP, EC 2.7.4.6
   ATP + IDP -> ADP + ITP  (cytosol)
   Genes: M153_14900013446-t31_1-p1

2. DGTP:pyruvate 2-O-phosphotransferase, cytosol, EC 2.7.1.40
   DGDP + H+ + Phosphoenolpyruvate -> DGTP + Pyruvate  (cytosol)
   Genes: M153_100058818-t31_1-p1

3. DATP:pyruvate O2-phosphotransferase Purine metabolism EC:2.7.1.40
   DADP + H+ + Phosphoenolpyruvate -> DATP + Pyruvate  (cytosol)

Genes: M153_14900013446-t31_1-p1, M153_100058818-t31_1-p1